BiGGr 562_33717: Transport (part 2 of 2)
Organism: Escherichia coli (genome 562.33717)
132 reactions and 107 genes.
The model file names no subsystems; reactions are grouped by the subsystem or pathway that their identifiers have in BiGG, VMH, KEGG or MetaCyc, so a group may be only a fragment of its pathway.

73. Phosphatidylglycerophosphate transport via ABC system (n-C12:0, periplasm) (__Ecoli_panGEMs__PGP120abcpp)
   ATP(4-) [cytosol] + H2O [cytosol] + Phosphatidylglycerophosphate (didodecanoyl, n-C12:0) [cytosol] → ADP(3-) [cytosol] + hydron [cytosol] + Phosphatidylglycerophosphate (didodecanoyl, n-C12:0) [periplasm] + phosphate [cytosol]
   Genes: GPCPAJDF_02833

74. Phosphatidylglycerophosphate transport via ABC system (n-C16:1, periplasm) (__Ecoli_panGEMs__PGP161abcpp)
   ATP(4-) [cytosol] + H2O [cytosol] + Phosphatidylglycerophosphate (dihexadec-9-enoyl, n-C16:1) [cytosol] → ADP(3-) [cytosol] + hydron [cytosol] + Phosphatidylglycerophosphate (dihexadec-9-enoyl, n-C16:1) [periplasm] + phosphate [cytosol]
   Genes: GPCPAJDF_02833

75. Phosphatidylglycerophosphate transport via ABC system (n-C18:1, periplasm) (__Ecoli_panGEMs__PGP181abcpp)
   ATP(4-) [cytosol] + H2O [cytosol] + Phosphatidylglycerophosphate (dioctadec-11-enoyl, n-C18:1) [cytosol] → ADP(3-) [cytosol] + hydron [cytosol] + Phosphatidylglycerophosphate (dioctadec-11-enoyl, n-C18:1) [periplasm] + phosphate [cytosol]
   Genes: GPCPAJDF_02833

76. Phosphatidate transport via ABC system (n-C12:0, periplasm) (__Ecoli_panGEMs__PA120abcpp)
   ATP(4-) [cytosol] + H2O [cytosol] + 1,2-didodecanoyl-sn-glycerol 3-phosphate [cytosol] → ADP(3-) [cytosol] + hydron [cytosol] + 1,2-didodecanoyl-sn-glycerol 3-phosphate [periplasm] + phosphate [cytosol]
   Genes: GPCPAJDF_02833

77. Phosphatidate transport via ABC system (n-C18:1, periplasm) (__Ecoli_panGEMs__PA181abcpp)
   ATP(4-) [cytosol] + H2O [cytosol] + 1,2-dioctadec-11-enoyl-sn-glycerol 3-phosphate [cytosol] → ADP(3-) [cytosol] + hydron [cytosol] + 1,2-dioctadec-11-enoyl-sn-glycerol 3-phosphate [periplasm] + phosphate [cytosol]
   Genes: GPCPAJDF_02833

78. 2-Acyl-sn-glycero-3-phosphoglycerol (n-C14:0) transporter via facilitated diffusion (periplasm) (__Ecoli_panGEMs__2AGPG140tipp)
   2-Acyl-sn-glycero-3-phosphoglycerol (n-C14:0) [periplasm] → 2-Acyl-sn-glycero-3-phosphoglycerol (n-C14:0) [cytosol]
   Genes: GPCPAJDF_00909

79. 2-Acyl-sn-glycero-3-phosphoglycerol (n-C16:0) transporter via facilitated diffusion (periplasm) (__Ecoli_panGEMs__2AGPG160tipp)
   2-Acyl-sn-glycero-3-phosphoglycerol (n-C16:0) [periplasm] → 2-Acyl-sn-glycero-3-phosphoglycerol (n-C16:0) [cytosol]
   Genes: GPCPAJDF_00909

80. Phosphatidylglycerol transport via ABC system (n-C16:0, periplasm) (__Ecoli_panGEMs__PG160abcpp)
   ATP(4-) [cytosol] + H2O [cytosol] + Phosphatidylglycerol (dihexadecanoyl, n-C16:0) [cytosol] → ADP(3-) [cytosol] + hydron [cytosol] + Phosphatidylglycerol (dihexadecanoyl, n-C16:0) [periplasm] + phosphate [cytosol]
   Genes: GPCPAJDF_02833

81. Phosphatidylglycerophosphate transport via ABC system (n-C14:0, periplasm) (__Ecoli_panGEMs__PGP140abcpp)
   ATP(4-) [cytosol] + H2O [cytosol] + Phosphatidylglycerophosphate (ditetradecanoyl, n-C14:0) [cytosol] → ADP(3-) [cytosol] + hydron [cytosol] + Phosphatidylglycerophosphate (ditetradecanoyl, n-C14:0) [periplasm] + phosphate [cytosol]
   Genes: GPCPAJDF_02833

82. Maltohexaose transport via diffusion (extracellular to periplasm) irreversible (__Ecoli_panGEMs__MALTHXtexi)
   Maltohexaose [extracellular space] → Maltohexaose [periplasm]
   Genes: GPCPAJDF_04094

83. Maltohexaose transport via ABC system (periplasm) (__Ecoli_panGEMs__MALTHXabcpp)
   ATP(4-) [cytosol] + H2O [cytosol] + Maltohexaose [periplasm] → ADP(3-) [cytosol] + hydron [cytosol] + Maltohexaose [cytosol] + phosphate [cytosol]
   Genes: GPCPAJDF_04097 and GPCPAJDF_04099 and GPCPAJDF_04098 and GPCPAJDF_04095

84. 2,3-diaminopropionate transport via diffusion (__Ecoli_panGEMs__23DAPPAtex)
   2,3-diaminopropionate [extracellular space] ⇌ 2,3-diaminopropionate [periplasm]
   Genes: GPCPAJDF_03406 or GPCPAJDF_02818 or GPCPAJDF_02369 or GPCPAJDF_01527

85. Murein polymerizing transglycosylase (__Ecoli_panGEMs__MPTG)
   2 undecaprenyldiphospho-N-acetyl-(N-acetylglucosaminyl)muramoyl-L-alanyl-D-gamma-glutamyl-meso-2,6-diaminopimeloyl-D-alanyl-D-alanine(4-) [cytosol] → 2 hydron [cytosol] + Two linked disacharide pentapeptide murein units (uncrosslinked, middle of chain) [periplasm] + 2 ditrans,polycis-undecaprenyl diphosphate(3-) [cytosol]
   Genes: (GPCPAJDF_02680 and GPCPAJDF_03630 and GPCPAJDF_00547) or (GPCPAJDF_00355 and GPCPAJDF_02680 and GPCPAJDF_03630) or (GPCPAJDF_01220 and GPCPAJDF_02680 and GPCPAJDF_03630) or (GPCPAJDF_03572 and GPCPAJDF_02680 and GPCPAJDF_03630)

86. Murein polymerizing transglycosylase 2 (three linked units) (__Ecoli_panGEMs__MPTG2)
   Two linked disacharide pentapeptide murein units (uncrosslinked, middle of chain) [periplasm] + undecaprenyldiphospho-N-acetyl-(N-acetylglucosaminyl)muramoyl-L-alanyl-D-gamma-glutamyl-meso-2,6-diaminopimeloyl-D-alanyl-D-alanine(4-) [cytosol] → hydron [cytosol] + Three linked disacharide pentapeptide murein units (uncrosslinked, middle of chain) [periplasm] + ditrans,polycis-undecaprenyl diphosphate(3-) [cytosol]
   Genes: (GPCPAJDF_03572 and GPCPAJDF_02680 and GPCPAJDF_03630) or (GPCPAJDF_02680 and GPCPAJDF_03630 and GPCPAJDF_00547) or (GPCPAJDF_00355 and GPCPAJDF_02680 and GPCPAJDF_03630) or (GPCPAJDF_01220 and GPCPAJDF_02680 and GPCPAJDF_03630)

87. glucose transport via diffusion (extracellular to periplasm) (GLCtex:2)
   D-glucopyranose [extracellular space] ⇌ D-glucopyranose [periplasm]
   Genes: GPCPAJDF_03406 or GPCPAJDF_02818 or GPCPAJDF_02369 or GPCPAJDF_01527

88. Core oligosaccharide lipid A transport via ABC system (periplasm) (__Ecoli_panGEMs__COLIPAabcpp)
   ATP(4-) [cytosol] + Core oligosaccharide lipid A [cytosol] + H2O [cytosol] → ADP(3-) [cytosol] + Core oligosaccharide lipid A [periplasm] + hydron [cytosol] + phosphate [cytosol]
   Genes: GPCPAJDF_02833

89. Core oligosaccharide lipid A transport via ABC system (periplasm to extracellular) (__Ecoli_panGEMs__COLIPAabctex)
   ATP(4-) [cytosol] + Core oligosaccharide lipid A [periplasm] + H2O [cytosol] → ADP(3-) [cytosol] + Core oligosaccharide lipid A [extracellular space] + hydron [cytosol] + phosphate [cytosol]
   Genes: GPCPAJDF_03104 and GPCPAJDF_00555 and GPCPAJDF_03865 and GPCPAJDF_00554 and GPCPAJDF_00556 and GPCPAJDF_03664 and GPCPAJDF_03866

90. Phosphatidylethanolamine transport via ABC system (n-C14:1, periplasm) (__Ecoli_panGEMs__PE141abcpp)
   ATP(4-) [cytosol] + H2O [cytosol] + Phosphatidylethanolamine (ditetradec-7-enoyl, n-C14:1) [cytosol] → ADP(3-) [cytosol] + hydron [cytosol] + Phosphatidylethanolamine (ditetradec-7-enoyl, n-C14:1) [periplasm] + phosphate [cytosol]
   Genes: GPCPAJDF_02833

91. Phosphatidylethanolamine transport via ABC system (n-C16:1, periplasm) (__Ecoli_panGEMs__PE161abcpp)
   ATP(4-) [cytosol] + H2O [cytosol] + Phosphatidylethanolamine (dihexadec-9enoyl, n-C16:1) [cytosol] → ADP(3-) [cytosol] + hydron [cytosol] + Phosphatidylethanolamine (dihexadec-9enoyl, n-C16:1) [periplasm] + phosphate [cytosol]
   Genes: GPCPAJDF_02833

92. Phosphatidylglycerol transport via ABC system (n-C14:0, periplasm) (__Ecoli_panGEMs__PG140abcpp)
   ATP(4-) [cytosol] + H2O [cytosol] + Phosphatidylglycerol (ditetradecanoyl, n-C14:0) [cytosol] → ADP(3-) [cytosol] + hydron [cytosol] + Phosphatidylglycerol (ditetradecanoyl, n-C14:0) [periplasm] + phosphate [cytosol]
   Genes: GPCPAJDF_02833

93. Phosphatidylglycerol transport via ABC system (n-C14:1, periplasm) (__Ecoli_panGEMs__PG141abcpp)
   ATP(4-) [cytosol] + H2O [cytosol] + Phosphatidylglycerol (ditetradec-7-enoyl, n-C14:1) [cytosol] → ADP(3-) [cytosol] + hydron [cytosol] + Phosphatidylglycerol (ditetradec-7-enoyl, n-C14:1) [periplasm] + phosphate [cytosol]
   Genes: GPCPAJDF_02833

94. Phosphatidylglycerol transport via ABC system (n-C18:0, periplasm) (__Ecoli_panGEMs__PG180abcpp)
   ATP(4-) [cytosol] + H2O [cytosol] + Phosphatidylglycerol (dioctadecanoyl, n-C18:0) [cytosol] → ADP(3-) [cytosol] + hydron [cytosol] + Phosphatidylglycerol (dioctadecanoyl, n-C18:0) [periplasm] + phosphate [cytosol]
   Genes: GPCPAJDF_02833

95. Phosphatidylglycerol transport via ABC system (n-C18:1, periplasm) (__Ecoli_panGEMs__PG181abcpp)
   ATP(4-) [cytosol] + H2O [cytosol] + Phosphatidylglycerol (dioctadec-11-enoyl, n-C18:1) [cytosol] → ADP(3-) [cytosol] + hydron [cytosol] + Phosphatidylglycerol (dioctadec-11-enoyl, n-C18:1) [periplasm] + phosphate [cytosol]
   Genes: GPCPAJDF_02833

96. Phosphatidylglycerophosphate transport via ABC system (n-C14:1, periplasm) (__Ecoli_panGEMs__PGP141abcpp)
   ATP(4-) [cytosol] + H2O [cytosol] + Phosphatidylglycerophosphate (ditetradec-7-enoyl, n-C14:1) [cytosol] → ADP(3-) [cytosol] + hydron [cytosol] + Phosphatidylglycerophosphate (ditetradec-7-enoyl, n-C14:1) [periplasm] + phosphate [cytosol]
   Genes: GPCPAJDF_02833

97. Phosphatidylglycerophosphate transport via ABC system (n-C16:0, periplasm) (__Ecoli_panGEMs__PGP160abcpp)
   ATP(4-) [cytosol] + H2O [cytosol] + Phosphatidylglycerophosphate (dihexadecanoyl, n-C16:0) [cytosol] → ADP(3-) [cytosol] + hydron [cytosol] + Phosphatidylglycerophosphate (dihexadecanoyl, n-C16:0) [periplasm] + phosphate [cytosol]
   Genes: GPCPAJDF_02833

98. Phosphatidylglycerophosphate transport via ABC system (n-C18:0, periplasm) (__Ecoli_panGEMs__PGP180abcpp)
   ATP(4-) [cytosol] + H2O [cytosol] + Phosphatidylglycerophosphate (dioctadecanoyl, n-C18:0) [cytosol] → ADP(3-) [cytosol] + hydron [cytosol] + Phosphatidylglycerophosphate (dioctadecanoyl, n-C18:0) [periplasm] + phosphate [cytosol]
   Genes: GPCPAJDF_02833

99. Phosphatidylglycerol transport via ABC system (n-C12:0, periplasm) (__Ecoli_panGEMs__PG120abcpp)
   ATP(4-) [cytosol] + H2O [cytosol] + Phosphatidylglycerol (didodecanoyl, n-C12:0) [cytosol] → ADP(3-) [cytosol] + hydron [cytosol] + Phosphatidylglycerol (didodecanoyl, n-C12:0) [periplasm] + phosphate [cytosol]
   Genes: GPCPAJDF_02833

100. Phosphatidylethanolamine transport via ABC system (n-C14:0, periplasm) (__Ecoli_panGEMs__PE140abcpp)
   ATP(4-) [cytosol] + H2O [cytosol] + Phosphatidylethanolamine (ditetradecanoyl, n-C14:0) [cytosol] → ADP(3-) [cytosol] + hydron [cytosol] + Phosphatidylethanolamine (ditetradecanoyl, n-C14:0) [periplasm] + phosphate [cytosol]
   Genes: GPCPAJDF_02833

101. 2-Acyl-sn-glycero-3-phosphoethanolamine (n-C14:1) transporter via facilitated diffusion (periplasm) (__Ecoli_panGEMs__2AGPE141tipp)
   2-Acyl-sn-glycero-3-phosphoethanolamine (n-C14:1) [periplasm] → 2-Acyl-sn-glycero-3-phosphoethanolamine (n-C14:1) [cytosol]
   Genes: GPCPAJDF_00909

102. 2-Acyl-sn-glycero-3-phosphoethanolamine (n-C16:1) transporter via facilitated diffusion (periplasm) (__Ecoli_panGEMs__2AGPE161tipp)
   2-Acyl-sn-glycero-3-phosphoethanolamine (n-C16:1) [periplasm] → 2-Acyl-sn-glycero-3-phosphoethanolamine (n-C16:1) [cytosol]
   Genes: GPCPAJDF_00909

103. 2-Acyl-sn-glycero-3-phosphatidate (n-C16:1) transporter via facilitated diffusion (periplasm) (__Ecoli_panGEMs__2AGPA161tipp)
   2-hexadec-9-enoyl-sn-glycerol 3-phosphate [periplasm] → 2-hexadec-9-enoyl-sn-glycerol 3-phosphate [cytosol]
   Genes: GPCPAJDF_00909

104. 2-Acyl-sn-glycero-3-phosphatidate (n-C18:1) transporter via facilitated diffusion (periplasm) (__Ecoli_panGEMs__2AGPA181tipp)
   2-octadec-11-enoyl-sn-glycerol 3-phosphate [periplasm] → 2-octadec-11-enoyl-sn-glycerol 3-phosphate [cytosol]
   Genes: GPCPAJDF_00909

105. 2-Acyl-sn-glycero-3-phosphoglycerol (n-C12:0) transporter via facilitated diffusion (periplasm) (__Ecoli_panGEMs__2AGPG120tipp)
   2-Acyl-sn-glycero-3-phosphoglycerol (n-C12:0) [periplasm] → 2-Acyl-sn-glycero-3-phosphoglycerol (n-C12:0) [cytosol]
   Genes: GPCPAJDF_00909

106. Phosphatidate transport via ABC system (n-C14:1, periplasm) (__Ecoli_panGEMs__PA141abcpp)
   ATP(4-) [cytosol] + H2O [cytosol] + 1,2-ditetradec-7-enoyl-sn-glycerol 3-phosphate [cytosol] → ADP(3-) [cytosol] + hydron [cytosol] + 1,2-ditetradec-7-enoyl-sn-glycerol 3-phosphate [periplasm] + phosphate [cytosol]
   Genes: GPCPAJDF_02833

107. Phosphatidate transport via ABC system (n-C16:1, periplasm) (__Ecoli_panGEMs__PA161abcpp)
   ATP(4-) [cytosol] + H2O [cytosol] + 1,2-dihexadec-9-enoyl-sn-glycerol 3-phosphate [cytosol] → ADP(3-) [cytosol] + hydron [cytosol] + 1,2-dihexadec-9-enoyl-sn-glycerol 3-phosphate [periplasm] + phosphate [cytosol]
   Genes: GPCPAJDF_02833

108. Phosphatidate transport via ABC system (n-C18:0, periplasm) (__Ecoli_panGEMs__PA180abcpp)
   ATP(4-) [cytosol] + H2O [cytosol] + 1,2-dioctadecanoyl-sn-glycerol 3-phosphate [cytosol] → ADP(3-) [cytosol] + hydron [cytosol] + 1,2-dioctadecanoyl-sn-glycerol 3-phosphate [periplasm] + phosphate [cytosol]
   Genes: GPCPAJDF_02833

109. Phosphatidylethanolamine transport via ABC system (n-C12:0, periplasm) (__Ecoli_panGEMs__PE120abcpp)
   ATP(4-) [cytosol] + H2O [cytosol] + Phosphatidylethanolamine (didodecanoyl, n-C12:0) [cytosol] → ADP(3-) [cytosol] + hydron [cytosol] + Phosphatidylethanolamine (didodecanoyl, n-C12:0) [periplasm] + phosphate [cytosol]
   Genes: GPCPAJDF_02833

110. DsbA protein reoxidation reaction (aerobic) (__Ecoli_panGEMs__DSBAO1)
   Periplasmic protein disulfide isomerase I (reduced) [periplasm] + ubiquinone-8 [cytosol] → Periplasmic protein disulfide isomerase I (oxidized) [periplasm] + ubiquinol-8 [cytosol]
   Genes: GPCPAJDF_02566 and GPCPAJDF_04274

111. Thiol:disulfide reductase (DsbC) (__Ecoli_panGEMs__TDSR1)
   Protein disulfide isomerase II (oxidized) [periplasm] + Fused thiol:disulfide interchange protein (reduced) [cytosol] → Protein disulfide isomerase II (reduced) [periplasm] + Fused thiol:disulfide interchange protein (oxidized) [cytosol]
   Genes: GPCPAJDF_00851 and GPCPAJDF_03988

112. 2-Acyl-sn-glycero-3-phosphoethanolamine (n-C18:1) transporter via facilitated diffusion (periplasm) (__Ecoli_panGEMs__2AGPE181tipp)
   2-Acyl-sn-glycero-3-phosphoethanolamine (n-C18:1) [periplasm] → 2-Acyl-sn-glycero-3-phosphoethanolamine (n-C18:1) [cytosol]
   Genes: GPCPAJDF_00909

113. 2-Acyl-sn-glycero-3-phosphatidate (n-C14:0) transporter via facilitated diffusion (periplasm) (__Ecoli_panGEMs__2AGPA140tipp)
   2-tetradecanoyl-sn-glycerol 3-phosphate [periplasm] → 2-tetradecanoyl-sn-glycerol 3-phosphate [cytosol]
   Genes: GPCPAJDF_00909

114. 2-Acyl-sn-glycero-3-phosphatidate (n-C16:0) transporter via facilitated diffusion (periplasm) (__Ecoli_panGEMs__2AGPA160tipp)
   2-hexadecanoyl-sn-glycerol 3-phosphate [periplasm] → 2-hexadecanoyl-sn-glycerol 3-phosphate [cytosol]
   Genes: GPCPAJDF_00909

115. 2-Acyl-sn-glycero-3-phosphatidate (n-C18:0) transporter via facilitated diffusion (periplasm) (__Ecoli_panGEMs__2AGPA180tipp)
   2-octadecanoyl-sn-glycerol 3-phosphate [periplasm] → 2-octadecanoyl-sn-glycerol 3-phosphate [cytosol]
   Genes: GPCPAJDF_00909

116. 2-Acyl-sn-glycero-3-phosphatidate (n-C14:1) transporter via facilitated diffusion (periplasm) (__Ecoli_panGEMs__2AGPA141tipp)
   2-tetradec-7-enoyl-sn-glycerol 3-phosphate [periplasm] → 2-tetradec-7-enoyl-sn-glycerol 3-phosphate [cytosol]
   Genes: GPCPAJDF_00909

117. Phosphatidylethanolamine transport via ABC system (n-C18:1, periplasm) (__Ecoli_panGEMs__PE181abcpp)
   ATP(4-) [cytosol] + H2O [cytosol] + Phosphatidylethanolamine (dioctadec-11-enoyl, n-C18:1) [cytosol] → ADP(3-) [cytosol] + hydron [cytosol] + Phosphatidylethanolamine (dioctadec-11-enoyl, n-C18:1) [periplasm] + phosphate [cytosol]
   Genes: GPCPAJDF_02833

118. Thiol:disulfide reductase (DsbG) (__Ecoli_panGEMs__TDSR2)
   Fused thiol:disulfide interchange protein (reduced) [cytosol] + Periplasmic disulfide isomerase/thiol-disulphide oxidase (oxidized) [periplasm] → Fused thiol:disulfide interchange protein (oxidized) [cytosol] + Periplasmic disulfide isomerase/thiol-disulphide oxidase (reduced) [periplasm]
   Genes: GPCPAJDF_03141 and GPCPAJDF_03988

119. Arabinose modified core oligosaccharide lipid A transport via ABC system (periplasm to extracellular) (__Ecoli_panGEMs__ACOLIPAabctex)
   4-Amino-4-deoxy-L-arabinose modified core oligosaccharide lipid A [periplasm] + ATP(4-) [cytosol] + H2O [cytosol] → 4-Amino-4-deoxy-L-arabinose modified core oligosaccharide lipid A [extracellular space] + ADP(3-) [cytosol] + hydron [cytosol] + phosphate [cytosol]
   Genes: GPCPAJDF_03865 and GPCPAJDF_03866 and GPCPAJDF_00556 and GPCPAJDF_00554 and GPCPAJDF_00555 and GPCPAJDF_03664 and GPCPAJDF_03104

120. Enterobacterial common antigen (x4) core oligosaccharide lipid A transport via ABC system (periplasm to extracellular) (__Ecoli_panGEMs__ECA4COLIPAabctex)
   ATP(4-) [cytosol] + (enterobacterial common antigen)x4 core oligosaccharide lipid A [periplasm] + H2O [cytosol] → ADP(3-) [cytosol] + (enterobacterial common antigen)x4 core oligosaccharide lipid A [extracellular space] + hydron [cytosol] + phosphate [cytosol]
   Genes: GPCPAJDF_03865 and GPCPAJDF_03866 and GPCPAJDF_00556 and GPCPAJDF_00554 and GPCPAJDF_00555 and GPCPAJDF_03664 and GPCPAJDF_03104

121. Core oligosaccharide lipid A diphosphate transport via ABC system (periplasm to extracellular) (__Ecoli_panGEMs__COLIPAPabctex)
   ATP(4-) [cytosol] + Core oligosaccharide lipid A diphosphate [periplasm] + H2O [cytosol] → ADP(3-) [cytosol] + Core oligosaccharide lipid A diphosphate [extracellular space] + hydron [cytosol] + phosphate [cytosol]
   Genes: GPCPAJDF_03865 and GPCPAJDF_03866 and GPCPAJDF_00556 and GPCPAJDF_00554 and GPCPAJDF_00555 and GPCPAJDF_03664 and GPCPAJDF_03104

122. 23dhbsz3 Fe III transport via ABC system periplasm (__Ecoli_panGEMs__DHBSZ3FEabcpp)
   ATP(4-) [cytosol] + 2-3-dihydroxybenzoylserine trimer-Fe-III [periplasm] + H2O [cytosol] → ADP(3-) [cytosol] + 2-3-dihydroxybenzoylserine trimer-Fe-III [cytosol] + hydron [cytosol] + phosphate [cytosol]
   Genes: GPCPAJDF_03158 and GPCPAJDF_03157 and GPCPAJDF_03156 and GPCPAJDF_03154

123. FAD transporter, periplasm (__Ecoli_panGEMs__FADt)
   FAD [cytosol] → FAD [periplasm]
   Genes: GPCPAJDF_01761

124. Transport of poly-?-1,6-N-acetyl-D-glucosamine (poly-?-1,6-N-acetyl-D-glucosamine synthase) (__Ecoli_panGEMs__PUACGAMtr)
   Poly-?-1,6-N-acetyl-D-glucosamine [cytosol] → Poly-?-1,6-N-acetyl-D-glucosamine [periplasm]
   Genes: GPCPAJDF_02725 and GPCPAJDF_02724

125. FAD transport, outer membrane (__Ecoli_panGEMs__FADtex)
   FAD [periplasm] ⇌ FAD [extracellular space]
   Genes: GPCPAJDF_03406 or GPCPAJDF_01527 or GPCPAJDF_02369 or GPCPAJDF_02818

126. 1-O-methyl-Beta-D-glucuronate via diffusion (extracellular) (__Ecoli_panGEMs__METGLCURtex)
   1-O-methyl-Beta-D-glucuronate [extracellular space] ⇌ 1-O-methyl-Beta-D-glucuronate [periplasm]
   Genes: GPCPAJDF_02369 or GPCPAJDF_03406 or GPCPAJDF_01527 or GPCPAJDF_02818

127. FMN transporter, periplasm (__Ecoli_panGEMs__FMNt)
   FMN [cytosol] → FMN [periplasm]
   Genes: GPCPAJDF_01761

128. FMN transport, outer membrane (__Ecoli_panGEMs__FMNtex)
   FMN [periplasm] ⇌ FMN [extracellular space]
   Genes: GPCPAJDF_02818 or GPCPAJDF_03406 or GPCPAJDF_01527 or GPCPAJDF_02369

129. manganese transport in via permease (no H+) (MN2tpp:2)
   manganese(2+) [cytosol] → manganese(2+) [periplasm]
   Genes: GPCPAJDF_01920

130. O16 antigen (x4) core oligosaccharide lipid A transport via ABC system (periplasm to extracellular) (__Ecoli_panGEMs__O16A4COLIPAabctex)
   ATP(4-) [cytosol] + H2O [cytosol] + (O16 antigen)x4 core oligosaccharide lipid A [periplasm] → ADP(3-) [cytosol] + hydron [cytosol] + (O16 antigen)x4 core oligosaccharide lipid A [extracellular space] + phosphate [cytosol]
   Genes: GPCPAJDF_03865 and GPCPAJDF_03866 and GPCPAJDF_00556 and GPCPAJDF_00554 and GPCPAJDF_00555 and GPCPAJDF_03664 and GPCPAJDF_03104

131. Phosphoethanolamine lipid A transport via ABC system (periplasm to extracellular) (__Ecoli_panGEMs__ENLIPAabctex)
   ATP(4-) [cytosol] + Phosphoethanolamine KDO(2)-lipid (A) [periplasm] + H2O [cytosol] → ADP(3-) [cytosol] + Phosphoethanolamine KDO(2)-lipid (A) [extracellular space] + hydron [cytosol] + phosphate [cytosol]
   Genes: GPCPAJDF_03865 and GPCPAJDF_03866 and GPCPAJDF_00556 and GPCPAJDF_00554 and GPCPAJDF_00555 and GPCPAJDF_03664 and GPCPAJDF_03104

132. Phosphoethanolamine lipid IVa transport via vector periplasm to extracellular (__Ecoli_panGEMs__ENLIPIDAt2ex)
   1' Phosphoethanolamin lipidIVa [periplasm] → Periplasmic lipid A binding protein [periplasm] + 1' Phosphoethanolamin lipidIVa [extracellular space]
   Genes: GPCPAJDF_02333